Glycolysis / Gluconeogenesis in Francisella cf. novicida (strain 3523)
Subsystem of Path2Models BMID000000142587, a genome-scale metabolic model of Francisella cf. novicida (strain 3523). It holds 38 reactions and 29 genes.
The model assigns no subsystems; reactions are grouped by the KEGG pathway of their KEGG reaction, so a group may be only a fragment of its pathway. Arrows are two-way because the pipeline did not curate directions.

- D-fructofuranose 1,6-bisphosphate(4-) ⇌ D-glyceraldehyde 3-phosphate + glycerone phosphate in the intracellular. D-fructose-1,6-bisphosphate D-glyceraldehyde-3-phosphate-lyase (glycerone-phosphate-forming) (EC 4.1.2.13), encoded by FN3523_1393.
- H(+) + NADH(2-) + 3-phosphonato-D-glyceroyl phosphate(4-) ⇌ D-glyceraldehyde 3-phosphate + NAD(+) + phosphate in the intracellular. D-glyceraldehyde-3-phosphate:NAD+ oxidoreductase (phosphorylating) (EC 1.2.1.12, 1.2.1.13, 1.2.1.59), encoded by FN3523_1396.
- glycerone phosphate ⇌ D-glyceraldehyde 3-phosphate in the intracellular. D-glyceraldehyde-3-phosphate aldose-ketose-isomerase (EC 5.3.1.1), encoded by FN3523_1690.
- H(+) + 3-phosphonato-D-glyceroyl phosphate(4-) + NADPH ⇌ NADP(+) + D-glyceraldehyde 3-phosphate + phosphate in the intracellular. D-glyceraldehyde-3-phosphate:NADP+ oxidoreductase (phosphorylating) (EC 1.2.1.13, 1.2.1.59), encoded by FN3523_1396.
- H(+) + NADPH + acetaldehyde ⇌ ethanol + NADP(+) in the intracellular. Ethanol:NADP+ oxidoreductase (EC 1.1.1.1, 1.1.1.184, 1.1.1.191, 1.1.1.2, 1.1.1.21, 1.1.1.215, 1.1.1.263, 1.1.1.265, 1.1.1.283, 1.1.1.71, 1.1.1.72, 1.1.1.79, 1.1.1.91), encoded by FN3523_0374.
- H(+) + NADH(2-) + acetaldehyde ⇌ ethanol + NAD(+) in the intracellular. ethanol:NAD+ oxidoreductase (EC 1.1.1.1, 1.1.1.6, 1.1.1.71, 1.1.1.78), encoded by FN3523_0374.
- 2 H(+) + 2 ferrocytochrome c + acetaldehyde ⇌ 2 ferricytochrome c + ethanol in the intracellular. ethanol:cytochrome c oxidoreductase (EC 1.1.2.8), encoded by FN3523_0374.
- 2 H(+) + 2 a reduced cytochrome cL + acetaldehyde ⇌ ethanol + 2 Cytochrome cL in the intracellular. ethanol:cytochrome c oxidoreductase (EC 1.1.2.7), encoded by FN3523_0374.
- H(+) + NADH(2-) + Enzyme N6-(lipoyl)lysine ⇌ dihydrolipoylprotein + NAD(+) in the intracellular. enzyme N6-(dihydrolipoyl)lysine:NAD+ oxidoreductase (EC 1.8.1.4), encoded by FN3523_1553 or FN3523_1693 or FN3523_1694 or FN3523_1554 or FN3523_1555.
- dihydrolipoylprotein + acetyl-CoA(4-) ⇌ CoA + [Dihydrolipoyllysine-residue acetyltransferase] S-acetyldihydrolipoyllysine in the intracellular. acetyl-CoA:enzyme N6-(dihydrolipoyl)lysine S-acetyltransferase (EC 2.3.1.12), encoded by FN3523_1554 or FN3523_1553 or FN3523_1555.
- H(+) + [Dihydrolipoyllysine-residue acetyltransferase] S-acetyldihydrolipoyllysine + Thiamine diphosphate ⇌ 2-Hydroxyethyl-ThPP + Enzyme N6-(lipoyl)lysine in the intracellular. R03270 (EC 1.2.4.1), encoded by FN3523_1555 or FN3523_1553 or FN3523_1554.
- H(+) + H(+) + pyruvate + Thiamine diphosphate ⇌ CO(2) + 2-Hydroxyethyl-ThPP in the intracellular. pyruvate:thiamin diphosphate acetaldehydetransferase (decarboxylating) (EC 1.2.4.1, 2.2.1.6, 4.1.1.1), encoded by FN3523_1555 or FN3523_0836 or FN3523_0837 or FN3523_1553 or FN3523_1554.
- CO(2) + ADP + phosphoenolpyruvate ⇌ ATP + oxaloacetate in the intracellular. ATP:oxaloacetate carboxy-lyase (transphosphorylating;phosphoenolpyruvate-forming) (EC 4.1.1.49), encoded by FN3523_1266 or FN3523_0203.
- H(+) + oxaloacetate + GTP ⇌ CO(2) + GDP(2-) + phosphoenolpyruvate in the intracellular. GTP:oxaloacetate carboxy-lyase (adding GTP;phosphoenolpyruvate-forming) (EC 4.1.1.32), encoded by FN3523_0203 or FN3523_1266.
- H(+) + CO(2) + reduced ferredoxin + acetyl-CoA(4-) ⇌ CoA + oxidized ferredoxin + pyruvate in the intracellular. pyruvate:ferredoxin 2-oxidoreductase (CoA-acetylating) (EC 1.2.7.-, 1.2.7.1), encoded by FN3523_1553 or FN3523_1554 or FN3523_1555.
- pyruvate + ATP ⇌ H(+) + ADP + phosphoenolpyruvate in the intracellular. ATP:pyruvate 2-O-phosphotransferase (EC 2.7.1.40), encoded by FN3523_1394 or FN3523_0256.
- H2O + phosphoenolpyruvate ⇌ 2-phospho-D-glycerate in the intracellular. 2-phospho-D-glycerate hydro-lyase (phosphoenolpyruvate-forming) (EC 4.2.1.11), encoded by FN3523_0566.
- 3-phospho-D-glycerate ⇌ 2-phospho-D-glycerate in the intracellular. 2-Phospho-D-glycerate 2,3-phosphomutase (EC 5.4.2.1, 5.4.2.4), encoded by FN3523_0598.
- H(+) + CO(2) + phosphoenolpyruvate + IDP ⇌ ITP(3-) + oxaloacetate in the intracellular. ITP:oxaloacetate carboxy-lyase (adding ITP; phosphoenolpyruvate-forming) (EC 4.1.1.32, 4.1.1.49), encoded by FN3523_0203 or FN3523_1266.
- H(+) + NADH(2-) + pyruvate ⇌ (S)-lactate + NAD(+) in the intracellular. (S)-Lactate:NAD+ oxidoreductase (EC 1.1.1.27), encoded by FN3523_0205 or FN3523_0681.
- H2O + D-fructofuranose 1,6-bisphosphate(4-) ⇌ beta-D-fructofuranose 6-phosphate(2-) + phosphate in the intracellular. D-Fructose-1,6-bisphosphate 1-phosphohydrolase (EC 3.1.3.11), encoded by FN3523_0278.
- beta-D-fructofuranose 6-phosphate(2-) ⇌ alpha-D-glucose 6-phosphate(2-) in the intracellular. alpha-D-Glucose 6-phosphate ketol-isomerase (EC 5.3.1.9), encoded by FN3523_0612.
- alpha-D-glucose 6-phosphate(2-) ⇌ alpha-D-glucose 1-phosphate(2-) in the intracellular. alpha-D-Glucose 1-phosphate 1,6-phosphomutase (EC 5.4.2.10, 5.4.2.2, 5.4.2.5, 5.4.2.6, 5.4.2.8), encoded by FN3523_0474.
- alpha-D-glucose 6-phosphate(2-) ⇌ beta-D-glucose 6-phosphate(2-) in the intracellular. alpha-D-Glucose 6-phosphate ketol-isomerase (EC 5.1.3.15, 5.3.1.9), encoded by FN3523_0612.
- beta-D-fructofuranose 6-phosphate(2-) ⇌ beta-D-glucose 6-phosphate(2-) in the intracellular. D-glucose-6-phosphate aldose-ketose-isomerase (EC 5.3.1.9), encoded by FN3523_0612.
- H(+) + beta-D-glucose 6-phosphate(2-) + ADP ⇌ beta-D-glucose + ATP in the intracellular. ATP:beta-D-glucose 6-phosphotransferase (EC 2.7.1.1, 2.7.1.2), encoded by FN3523_0421 or FN3523_0562 or FN3523_0563 or FN3523_0975.
- beta-D-glucose ⇌ alpha-D-glucose in the intracellular. D-glucose 1-epimerase (EC 5.1.3.3), encoded by FN3523_1162.
- H(+) + alpha-D-glucose 6-phosphate(2-) + ADP ⇌ ATP + alpha-D-glucose in the intracellular. ATP:alpha-D-glucose 6-phosphotransferase (EC 2.7.1.1, 2.7.1.2), encoded by FN3523_0421 or FN3523_0562 or FN3523_0563 or FN3523_0975.
- H2O + alpha-D-glucose 6-phosphate(2-) ⇌ phosphate + alpha-D-glucose in the intracellular. alpha-D-Glucose 6-phosphate phosphohydrolase (EC 3.1.3.9), encoded by FN3523_0421 or FN3523_0562 or FN3523_0563 or FN3523_0975.
- an oligophosphate + alpha-D-glucose ⇌ an oligophosphate + alpha-D-glucose 6-phosphate(2-) in the intracellular. Polyphosphate:D-glucose 6-phosphotransferase (EC 2.7.1.63), encoded by FN3523_0421 or FN3523_0562 or FN3523_0563 or FN3523_0975.
- beta-D-glucose + an oligophosphate ⇌ an oligophosphate + beta-D-glucose 6-phosphate(2-) in the intracellular. Polyphosphate:D-glucose 6-phosphotransferase (EC 2.7.1.63), encoded by FN3523_0421 or FN3523_0562 or FN3523_0563 or FN3523_0975.
- H(+) + AMP + beta-D-glucose 6-phosphate(2-) ⇌ beta-D-glucose + ADP in the intracellular. ADP:D-glucose 6-phosphotransferase (EC 2.7.1.147), encoded by FN3523_0421 or FN3523_0562 or FN3523_0563 or FN3523_0975.
- H(+) + AMP + alpha-D-glucose 6-phosphate(2-) ⇌ ADP + alpha-D-glucose in the intracellular. ADP:D-glucose 6-phosphotransferase (EC 2.7.1.147), encoded by FN3523_0421 or FN3523_0562 or FN3523_0563 or FN3523_0975.
- H(+) + D-fructofuranose 1,6-bisphosphate(4-) + ADP ⇌ ATP + beta-D-fructofuranose 6-phosphate(2-) in the intracellular. ATP:D-fructose-6-phosphate 1-phosphotransferase (EC 2.7.1.11), encoded by FN3523_0278.
- H(+) + AMP + D-fructofuranose 1,6-bisphosphate(4-) ⇌ ADP + beta-D-fructofuranose 6-phosphate(2-) in the intracellular. ADP:D-fructose-6-phosphate 1-phosphotransferase (EC 2.7.1.146), encoded by FN3523_0278.
- 3-phosphonato-D-glyceroyl phosphate(4-) + ADP ⇌ 3-phospho-D-glycerate + ATP in the intracellular. ATP:3-phospho-D-glycerate 1-phosphotransferase (EC 2.7.2.3), encoded by FN3523_1395.
- diphosphate(3-) + AMP + acetyl-CoA(4-) ⇌ CoA + acetate + ATP in the intracellular. Acetate:CoA ligase (AMP-forming) (EC 6.2.1.1), encoded by FN3523_0735.
- CoA + acetate + ATP ⇌ acetyl-CoA(4-) + ADP + phosphate in the intracellular. Acetate:CoA ligase (ADP-forming) (EC 6.2.1.13), encoded by FN3523_0735.

Genes: FN3523_1393, FN3523_0374, FN3523_1555, FN3523_0836, FN3523_0837, FN3523_1553, FN3523_1554, FN3523_1394, FN3523_0256, FN3523_0566, FN3523_0598, FN3523_1396, FN3523_1690, FN3523_0278, FN3523_0612, FN3523_0474, FN3523_0421, FN3523_0562, FN3523_0563, FN3523_0975, FN3523_1162, FN3523_1693, FN3523_1694, FN3523_1395, FN3523_1266, FN3523_0203, FN3523_0735, FN3523_0205, FN3523_0681